Squalene and cholesterol synthesis in Streptococcus sanguinis SK1087
Subsystem of AGORA2 Streptococcus sanguinis SK1087, a genome-scale metabolic model of Streptococcus sanguinis SK1087, version 2.01. It holds 7 reactions and 16 genes.

1. (2E,6E)-farnesyl-diphosphate diphosphate-lyase(alpha-farnesene-forming)
   Farnesyl diphosphate <=> alpha-Farnesene + Diphosphate  (cytosol)
   Genes: WP_002918768.1 or HMPREF9397_RS09320

2. Hydroxymethylglutaryl CoA reductase (ir), EC 1.1.1.88
   2 H+ + Hydroxymethylglutaryl-CoA + 2 NADH => CoA + (R)-mevalonate + 2 NAD+  (cytosol)
   Genes: HMPREF9397_RS04205

3. Mevalonate Kinase (ATP) Cytosol
   ATP + (R)-mevalonate => (R)-5-phosphonatomevalonate(3-) + ADP + H+  (cytosol)
   Genes: (WP_002919718.1 or HMPREF9397_RS04185) or (WP_032912993.1 or HMPREF9397_RS04750)

4. Phosphomevalonate Kinase, Cytosol
   (R)-5-phosphonatomevalonate(3-) + ATP => (R)-5-Diphosphomevalonate + ADP  (cytosol)
   Genes: HMPREF9397_RS04195 or WP_002919716.1

5. Diphosphomevalonate Decarboxylase, Cytosol
   (R)-5-Diphosphomevalonate + ATP => ADP + CO2 + Isopentenyl diphosphate + phosphate  (cytosol)
   Genes: (WP_002919717.1 or HMPREF9397_RS04190) or (WP_002920297.1 or WP_002920296.1)

6. Isopentenyl-Diphosphate D-Isomerase, EC 5.3.3.2
   Isopentenyl diphosphate <=> Dimethylallyl diphosphate  (cytosol)
   Genes: HMPREF9397_RS04200

7. Hydroxymethylglutaryl CoA synthase, EC 2.3.3.10
   CoA + H+ + Hydroxymethylglutaryl-CoA <=> Acetoacetyl-CoA + Acetyl-CoA + H2O  (cytosol)
   Genes: WP_002919711.1 or HMPREF9397_RS04210

Genes: WP_002919717.1, HMPREF9397_RS04190, WP_002920297.1, WP_002920296.1, WP_002918768.1, HMPREF9397_RS09320, HMPREF9397_RS04205, WP_002919711.1, HMPREF9397_RS04210, HMPREF9397_RS04200, WP_002919718.1, HMPREF9397_RS04185, WP_032912993.1, HMPREF9397_RS04750, HMPREF9397_RS04195, WP_002919716.1